# Biosynthesis of secondary metabolites - Psychromicrobium lacuslunae (part 1 of 2)
KEGG pathway ari01110
Organism: Psychromicrobium lacuslunae (Prokaryotes > Bacteria > Actinomycetota > Psychromicrobium)
Derived from the reference map by orthology, which does not show that the pathway is active here.
Class: Pathway map

[Valine/isoleucine biosynthesis, pyruvate => valine / 2-oxobutanoate => isoleucine (module M00019, complete in this genome)]
Step 1: Pyruvate <=> (S)-2-Acetolactate. (S)-2-Acetolactate + CO2 <=> 2 Pyruvate (R00226, EC 2.2.1.6). Catalysed by acetolactate synthase I/II/III large subunit: UM93_06530, UM93_16625; acetolactate synthase I/III small subunit: UM93_06525.
Step 2: (S)-2-Acetolactate <=> 3-Hydroxy-3-methyl-2-oxobutanoic acid (R05071, EC 1.1.1.86). Catalysed by ketol-acid reductoisomerase: UM93_06520.
Step 3: 3-Hydroxy-3-methyl-2-oxobutanoic acid <=> (R)-2,3-Dihydroxy-3-methylbutanoate. (R)-2,3-Dihydroxy-3-methylbutanoate + NADP+ <=> 3-Hydroxy-3-methyl-2-oxobutanoic acid + NADPH + H+ (R04440, EC 1.1.1.86). Catalysed by ketol-acid reductoisomerase: UM93_06520.
- Alternative to steps 2-3: (S)-2-Acetolactate => (R)-2,3-Dihydroxy-3-methylbutanoate. (R)-2,3-Dihydroxy-3-methylbutanoate + NADP+ <=> (S)-2-Acetolactate + NADPH + H+ (R04439, EC 1.1.1.86). Catalysed by ketol-acid reductoisomerase: UM93_06520.
Step 4: (R)-2,3-Dihydroxy-3-methylbutanoate <=> 3-Methyl-2-oxobutanoic acid. (R)-2,3-Dihydroxy-3-methylbutanoate <=> 3-Methyl-2-oxobutanoic acid + H2O (R04441, EC 4.2.1.9). Catalysed by dihydroxy-acid dehydratase: UM93_06535.
Step 5: 3-Methyl-2-oxobutanoic acid <=> L-Valine. L-Valine + 2-Oxoglutarate <=> 3-Methyl-2-oxobutanoic acid + L-Glutamate (R01214, EC 2.6.1.42). Catalysed by branched-chain amino acid aminotransferase: UM93_06470.
Step 6: New starting compound: 2-Oxobutanoate <=> (S)-2-Aceto-2-hydroxybutanoate. Pyruvate + 2-Oxobutanoate <=> (S)-2-Aceto-2-hydroxybutanoate + CO2 (R08648, EC 2.2.1.6). Catalysed by acetolactate synthase I/II/III large subunit: UM93_06530, UM93_16625; acetolactate synthase I/III small subunit: UM93_06525.
Step 7: (S)-2-Aceto-2-hydroxybutanoate <=> (R)-3-Hydroxy-3-methyl-2-oxopentanoate (R05069, EC 1.1.1.86). Catalysed by ketol-acid reductoisomerase: UM93_06520.
Step 8: (R)-3-Hydroxy-3-methyl-2-oxopentanoate <=> (R)-2,3-Dihydroxy-3-methylpentanoate. (R)-2,3-Dihydroxy-3-methylpentanoate + NADP+ <=> (R)-3-Hydroxy-3-methyl-2-oxopentanoate + NADPH + H+ (R05068, EC 1.1.1.86). Catalysed by ketol-acid reductoisomerase: UM93_06520.
Step 9: (R)-2,3-Dihydroxy-3-methylpentanoate <=> (S)-3-Methyl-2-oxopentanoic acid. (R)-2,3-Dihydroxy-3-methylpentanoate <=> (S)-3-Methyl-2-oxopentanoic acid + H2O (R05070, EC 4.2.1.9). Catalysed by dihydroxy-acid dehydratase: UM93_06535.
Step 10: (S)-3-Methyl-2-oxopentanoic acid <=> L-Isoleucine. L-Isoleucine + 2-Oxoglutarate <=> (S)-3-Methyl-2-oxopentanoic acid + L-Glutamate (R02199, EC 2.6.1.42). Catalysed by branched-chain amino acid aminotransferase: UM93_06470.

[Shikimate pathway, phosphoenolpyruvate + erythrose-4P => chorismate (module M00022, complete in this genome)]
Step 1: Phosphoenolpyruvate + D-Erythrose 4-phosphate <=> 2-Dehydro-3-deoxy-D-arabino-heptonate 7-phosphate. Phosphoenolpyruvate + D-Erythrose 4-phosphate + H2O <=> 2-Dehydro-3-deoxy-D-arabino-heptonate 7-phosphate + Orthophosphate (R01826, EC 2.5.1.54). Catalysed by 3-deoxy-7-phosphoheptulonate synthase: UM93_02780.
Step 2: 2-Dehydro-3-deoxy-D-arabino-heptonate 7-phosphate <=> 3-Dehydroquinate. 2-Dehydro-3-deoxy-D-arabino-heptonate 7-phosphate <=> 3-Dehydroquinate + Orthophosphate (R03083, EC 4.2.3.4). Catalysed by 3-dehydroquinate synthase: UM93_04670.
Step 3: 3-Dehydroquinate <=> 3-Dehydroshikimate. 3-Dehydroquinate <=> 3-Dehydroshikimate + H2O (R03084, EC 4.2.1.10). Catalysed by 3-dehydroquinate dehydratase II: UM93_11345.
Step 4: 3-Dehydroshikimate <=> Shikimate. Reaction R02413. No gene is listed for this step.
Step 5: Shikimate <=> Shikimate 3-phosphate. ATP + Shikimate <=> ADP + Shikimate 3-phosphate (R02412, EC 2.7.1.71). Catalysed by shikimate kinase: UM93_04665.
Step 6: Shikimate 3-phosphate <=> 5-O-(1-Carboxyvinyl)-3-phosphoshikimate. Phosphoenolpyruvate + Shikimate 3-phosphate <=> Orthophosphate + 5-O-(1-Carboxyvinyl)-3-phosphoshikimate (R03460, EC 2.5.1.19). Catalysed by 3-phosphoshikimate 1-carboxyvinyltransferase: UM93_07390.
Step 7: 5-O-(1-Carboxyvinyl)-3-phosphoshikimate <=> Chorismate. 5-O-(1-Carboxyvinyl)-3-phosphoshikimate <=> Chorismate + Orthophosphate (R01714, EC 4.2.3.5). Catalysed by chorismate synthase: UM93_04660.

[Glyoxylate cycle (module M00012, complete in this genome)]
Step 1: Acetyl-CoA + Oxaloacetate <=> Citrate. Citrate + CoA <=> Acetyl-CoA + H2O + Oxaloacetate (R00351, EC 2.3.3.1, 2.3.3.5). Catalysed by citrate synthase: UM93_08680, UM93_12965, UM93_12970; 2-methylcitrate synthase: UM93_02340.
Step 2: Citrate <=> cis-Aconitate. Citrate <=> cis-Aconitate + H2O (R01325, EC 4.2.1.3). Catalysed by aconitate hydratase: acnA (UM93_03325).
Step 3: cis-Aconitate <=> Isocitrate. Isocitrate <=> cis-Aconitate + H2O (R01900, EC 4.2.1.3). Catalysed by aconitate hydratase: acnA.
Step 4: Isocitrate <=> Glyoxylate. Isocitrate <=> Succinate + Glyoxylate (R00479, EC 4.1.3.1). Catalysed by isocitrate/methylisocitrate lyase: UM93_15780.
Step 5: Acetyl-CoA + Glyoxylate <=> (S)-Malate. (S)-Malate + CoA <=> Acetyl-CoA + H2O + Glyoxylate (R00472, EC 2.3.3.9). Catalysed by malate synthase: UM93_15775.
Step 6: (S)-Malate <=> Oxaloacetate. (S)-Malate + NAD+ <=> Oxaloacetate + NADH + H+ (R00342, EC 1.1.1.37). Catalysed by malate dehydrogenase: UM93_01555.

[Threonine biosynthesis, aspartate => homoserine => threonine (module M00018, complete in this genome)]
Step 1: L-Aspartate <=> 4-Phospho-L-aspartate. ATP + L-Aspartate <=> ADP + 4-Phospho-L-aspartate (R00480, EC 2.7.2.4). Catalysed by aspartate kinase: UM93_15520.
Step 2: 4-Phospho-L-aspartate <=> L-Aspartate 4-semialdehyde. L-Aspartate 4-semialdehyde + Orthophosphate + NADP+ <=> 4-Phospho-L-aspartate + NADPH + H+ (R02291, EC 1.2.1.11). Catalysed by aspartate-semialdehyde dehydrogenase: UM93_10070.
Step 3: L-Aspartate 4-semialdehyde <=> L-Homoserine. L-Homoserine + NAD+ <=> L-Aspartate 4-semialdehyde + NADH + H+ (R01773, EC 1.1.1.3). Catalysed by homoserine dehydrogenase: UM93_07220. Alternatively: L-Homoserine + NADP+ <=> L-Aspartate 4-semialdehyde + NADPH + H+ (R01775, EC 1.1.1.3). Catalysed by homoserine dehydrogenase: UM93_07220.
Step 4: L-Homoserine <=> O-Phospho-L-homoserine. ATP + L-Homoserine <=> ADP + O-Phospho-L-homoserine (R01771, EC 2.7.1.39). Catalysed by homoserine kinase: UM93_07210.
Step 5: O-Phospho-L-homoserine <=> L-Threonine. O-Phospho-L-homoserine + H2O <=> L-Threonine + Orthophosphate (R01466, EC 4.2.3.1). Catalysed by threonine synthase: UM93_07215.

[Ornithine-ammonia cycle (module M00978, complete in this genome)]
Step 1: Ammonia <=> L-Glutamine. ATP + L-Glutamate + Ammonia <=> ADP + Orthophosphate + L-Glutamine (R00253, EC 6.3.1.2). Catalysed by glutamine synthetase: UM93_02970, UM93_03020.
Step 2: L-Glutamine <=> Carbamoyl phosphate. 2 ATP + L-Glutamine + HCO3- + H2O <=> 2 ADP + Orthophosphate + L-Glutamate + Carbamoyl phosphate (R00575, EC 6.3.5.5). Catalysed by carbamoyl-phosphate synthase large subunit: carB (UM93_04720); carbamoyl-phosphate synthase small subunit: UM93_04715.
Step 3: Carbamoyl phosphate <=> L-Citrulline. Carbamoyl phosphate + L-Ornithine <=> Orthophosphate + L-Citrulline (R01398, EC 2.1.3.3). Catalysed by ornithine carbamoyltransferase: UM93_02070.
Step 4: L-Citrulline <=> N-(L-Arginino)succinate. ATP + L-Citrulline + L-Aspartate <=> AMP + Diphosphate + N-(L-Arginino)succinate (R01954, EC 6.3.4.5). Catalysed by argininosuccinate synthase: UM93_02080.
Step 5: N-(L-Arginino)succinate <=> L-Arginine. N-(L-Arginino)succinate <=> Fumarate + L-Arginine (R01086, EC 4.3.2.1). Catalysed by argininosuccinate lyase: UM93_02085.
Step 6: L-Arginine <=> CO2 + Ammonia. L-Arginine + 2 H2O <=> L-Ornithine + CO2 + 2 Ammonia (R13308, EC 3.5.3.27). Catalysed by arginine dihydrolase: UM93_02370.

[Leucine biosynthesis, 2-oxoisovalerate => 2-oxoisocaproate (module M00432, complete in this genome)]
Step 1: 3-Methyl-2-oxobutanoic acid + Acetyl-CoA <=> alpha-Isopropylmalate. alpha-Isopropylmalate + CoA <=> Acetyl-CoA + 3-Methyl-2-oxobutanoic acid + H2O (R01213, EC 2.3.3.13). Catalysed by 2-isopropylmalate synthase: UM93_04930.
Step 2: alpha-Isopropylmalate <=> (2R,3S)-3-Isopropylmalate. alpha-Isopropylmalate <=> 2-Isopropylmaleate + H2O (R03968, EC 4.2.1.33). Catalysed by 3-isopropylmalate/(R)-2-methylmalate dehydratase large subunit: UM93_06420; 3-isopropylmalate/(R)-2-methylmalate dehydratase small subunit: UM93_06415. Then: (2R,3S)-3-Isopropylmalate <=> 2-Isopropylmaleate + H2O (R04001, EC 4.2.1.33). Catalysed by 3-isopropylmalate/(R)-2-methylmalate dehydratase large subunit: UM93_06420; 3-isopropylmalate/(R)-2-methylmalate dehydratase small subunit: UM93_06415.
Step 3: (2R,3S)-3-Isopropylmalate => 4-Methyl-2-oxopentanoate. (2R,3S)-3-Isopropylmalate + NAD+ <=> (2S)-2-Isopropyl-3-oxosuccinate + NADH + H+ (R04426, EC 1.1.1.85). Catalysed by 3-isopropylmalate dehydrogenase: UM93_06475. Then: 4-Methyl-2-oxopentanoate + CO2 <=> (2S)-2-Isopropyl-3-oxosuccinate (R01652). Non-enzymatic.

[Cysteine biosynthesis, serine => cysteine (module M00021, complete in this genome)]
Step 1: L-Serine <=> O-Acetyl-L-serine. L-Serine + Acetyl-CoA <=> O-Acetyl-L-serine + CoA (R00586, EC 2.3.1.30). Catalysed by serine O-acetyltransferase: UM93_06080.
Step 2: O-Acetyl-L-serine + Hydrogen sulfide <=> L-Cysteine. O-Acetyl-L-serine + Hydrogen sulfide <=> L-Cysteine + Acetate (R00897, EC 2.5.1.47). Catalysed by cysteine synthase: UM93_06075, UM93_07300.

[Histidine biosynthesis, PRPP => histidine (module M00026, partly present)]
Step 1: 5-Phospho-alpha-D-ribose 1-diphosphate <=> 1-(5-Phospho-D-ribosyl)-ATP. 1-(5-Phospho-D-ribosyl)-ATP + Diphosphate <=> ATP + 5-Phospho-alpha-D-ribose 1-diphosphate (R01071, EC 2.4.2.17). Catalysed by ATP phosphoribosyltransferase: UM93_03535.
Step 2: 1-(5-Phospho-D-ribosyl)-ATP <=> Phosphoribosyl-AMP. 1-(5-Phospho-D-ribosyl)-ATP + H2O <=> Phosphoribosyl-AMP + Diphosphate (R04035, EC 3.6.1.31). Catalysed by phosphoribosyl-ATP pyrophosphohydrolase: hisE (UM93_03530).
Step 3: Phosphoribosyl-AMP <=> 5-(5-Phospho-D-ribosylaminoformimino)-1-(5-phosphoribosyl)-imidazole-4-carboxamide. Phosphoribosyl-AMP + H2O <=> 5-(5-Phospho-D-ribosylaminoformimino)-1-(5-phosphoribosyl)-imidazole-4-carboxamide (R04037, EC 3.5.4.19). Catalysed by phosphoribosyl-AMP cyclohydrolase: UM93_03550.
Step 4: 5-(5-Phospho-D-ribosylaminoformimino)-1-(5-phosphoribosyl)-imidazole-4-carboxamide <=> N-(5'-Phospho-D-1'-ribulosylformimino)-5-amino-1-(5''-phospho-D-ribosyl)-4-imidazolecarboxamide (R04640, EC 5.3.1.16). Catalysed by phosphoribosyl isomerase A: UM93_01910.
Step 5: N-(5'-Phospho-D-1'-ribulosylformimino)-5-amino-1-(5''-phospho-D-ribosyl)-4-imidazolecarboxamide <=> D-erythro-1-(Imidazol-4-yl)glycerol 3-phosphate. N-(5'-Phospho-D-1'-ribulosylformimino)-5-amino-1-(5''-phospho-D-ribosyl)-4-imidazolecarboxamide + L-Glutamine <=> D-erythro-1-(Imidazol-4-yl)glycerol 3-phosphate + 1-(5'-Phosphoribosyl)-5-amino-4-imidazolecarboxamide + L-Glutamate (R04558, EC 4.3.2.10). Catalysed by imidazole glycerol-phosphate synthase subunit HisF: UM93_03540.
Step 6: D-erythro-1-(Imidazol-4-yl)glycerol 3-phosphate <=> 3-(Imidazol-4-yl)-2-oxopropyl phosphate. D-erythro-1-(Imidazol-4-yl)glycerol 3-phosphate <=> 3-(Imidazol-4-yl)-2-oxopropyl phosphate + H2O (R03457, EC 4.2.1.19). Catalysed by imidazoleglycerol-phosphate dehydratase: UM93_01900.
Step 7: 3-(Imidazol-4-yl)-2-oxopropyl phosphate <=> L-Histidinol phosphate. L-Histidinol phosphate + 2-Oxoglutarate <=> 3-(Imidazol-4-yl)-2-oxopropyl phosphate + L-Glutamate (R03243, EC 2.6.1.9). Catalysed by histidinol-phosphate aminotransferase: UM93_01895, UM93_12290.
Step 8: L-Histidinol phosphate <=> L-Histidinol. L-Histidinol phosphate + H2O <=> L-Histidinol + Orthophosphate (R03013, EC 3.1.3.15). Catalysed by histidinol-phosphatase: UM93_07400.
Step 9: L-Histidinol <=> L-Histidinal. L-Histidinol + NAD+ <=> L-Histidinal + NADH + H+ (R03012, EC 1.1.1.23). Catalysed by histidinol dehydrogenase: UM93_02935.
Step 10: L-Histidinal <=> L-Histidine. L-Histidinal + H2O + NAD+ <=> L-Histidine + NADH + H+ (R01163, EC 1.1.1.23). Catalysed by histidinol dehydrogenase: UM93_02935.

[C5 isoprenoid biosynthesis, non-mevalonate pathway (module M00096, partly present)]
Step 1: D-Glyceraldehyde 3-phosphate + Pyruvate <=> 1-Deoxy-D-xylulose 5-phosphate. Pyruvate + D-Glyceraldehyde 3-phosphate <=> 1-Deoxy-D-xylulose 5-phosphate + CO2 (R05636, EC 2.2.1.7). Catalysed by 1-deoxy-D-xylulose-5-phosphate synthase: UM93_03335.
Step 2: 1-Deoxy-D-xylulose 5-phosphate <=> 2-C-Methyl-D-erythritol 4-phosphate. 2-C-Methyl-D-erythritol 4-phosphate + NADP+ <=> 1-Deoxy-D-xylulose 5-phosphate + NADPH + H+ (R05688, EC 1.1.1.267). Catalysed by 1-deoxy-D-xylulose-5-phosphate reductoisomerase: UM93_01415.
Step 3: 2-C-Methyl-D-erythritol 4-phosphate <=> 4-(Cytidine 5'-diphospho)-2-C-methyl-D-erythritol. 2-C-Methyl-D-erythritol 4-phosphate + CTP <=> 4-(Cytidine 5'-diphospho)-2-C-methyl-D-erythritol + Diphosphate (R05633, EC 2.7.7.60). Catalysed by 2-C-methyl-D-erythritol 4-phosphate cytidylyltransferase: UM93_15980.
Step 4: 4-(Cytidine 5'-diphospho)-2-C-methyl-D-erythritol <=> 2-Phospho-4-(cytidine 5'-diphospho)-2-C-methyl-D-erythritol. 4-(Cytidine 5'-diphospho)-2-C-methyl-D-erythritol + ATP <=> 2-Phospho-4-(cytidine 5'-diphospho)-2-C-methyl-D-erythritol + ADP (R05634, EC 2.7.1.148). Catalysed by 4-diphosphocytidyl-2-C-methyl-D-erythritol kinase: UM93_00680.
Step 5: 2-Phospho-4-(cytidine 5'-diphospho)-2-C-methyl-D-erythritol <=> 2-C-Methyl-D-erythritol 2,4-cyclodiphosphate. 2-Phospho-4-(cytidine 5'-diphospho)-2-C-methyl-D-erythritol <=> 2-C-Methyl-D-erythritol 2,4-cyclodiphosphate + CMP (R05637, EC 4.6.1.12). Catalysed by 2-C-methyl-D-erythritol 2,4-cyclodiphosphate synthase: UM93_15985.
Step 6: 2-C-Methyl-D-erythritol 2,4-cyclodiphosphate <=> 1-Hydroxy-2-methyl-2-butenyl 4-diphosphate. 2-C-Methyl-D-erythritol 2,4-cyclodiphosphate + 2 Reduced ferredoxin <=> 1-Hydroxy-2-methyl-2-butenyl 4-diphosphate + H2O + 2 Oxidized ferredoxin (R08689, EC 1.17.7.1). Catalysed by (E)-4-hydroxy-3-methylbut-2-enyl-diphosphate synthase: UM93_01440. Alternatively: 1-Hydroxy-2-methyl-2-butenyl 4-diphosphate + H2O + Oxidized flavodoxin <=> 2-C-Methyl-D-erythritol 2,4-cyclodiphosphate + Reduced flavodoxin (R10859, EC 1.17.7.3). Catalysed by (E)-4-hydroxy-3-methylbut-2-enyl-diphosphate synthase: UM93_01440.
Step 7: 1-Hydroxy-2-methyl-2-butenyl 4-diphosphate <=> Isopentenyl diphosphate. 1-Hydroxy-2-methyl-2-butenyl 4-diphosphate + 2 Reduced ferredoxin + 2 H+ <=> Isopentenyl diphosphate + 2 Oxidized ferredoxin + H2O (R05884, EC 1.17.7.4). Catalysed by 4-hydroxy-3-methylbut-2-en-1-yl diphosphate reductase: UM93_08775.
Step 8: Isopentenyl diphosphate <=> Dimethylallyl diphosphate. Reaction R01123. No gene is listed for this step.

[Lysine biosynthesis, DAP aminotransferase pathway, aspartate => lysine (module M00527, partly present)]
Step 1: L-Aspartate <=> 4-Phospho-L-aspartate. Reaction R00480 (UM93_15520), as in step 1 of module M00018.
Step 2: 4-Phospho-L-aspartate <=> L-Aspartate 4-semialdehyde. Reaction R02291 (UM93_10070), as in step 2 of module M00018.
Step 3: L-Aspartate 4-semialdehyde <=> (2S,4S)-4-Hydroxy-2,3,4,5-tetrahydrodipicolinate. L-Aspartate 4-semialdehyde + Pyruvate <=> (2S,4S)-4-Hydroxy-2,3,4,5-tetrahydrodipicolinate + H2O (R10147, EC 4.3.3.7). Catalysed by 4-hydroxy-tetrahydrodipicolinate synthase: UM93_01720, UM93_06780.
Step 4: (2S,4S)-4-Hydroxy-2,3,4,5-tetrahydrodipicolinate <=> 2,3,4,5-Tetrahydrodipicolinate. 2,3,4,5-Tetrahydrodipicolinate + NAD+ + H2O <=> (2S,4S)-4-Hydroxy-2,3,4,5-tetrahydrodipicolinate + NADH + H+ (R04198, EC 1.17.1.8). Catalysed by 4-hydroxy-tetrahydrodipicolinate reductase: UM93_01705. Alternatively: 2,3,4,5-Tetrahydrodipicolinate + NADP+ + H2O <=> (2S,4S)-4-Hydroxy-2,3,4,5-tetrahydrodipicolinate + NADPH + H+ (R04199, EC 1.17.1.8). Catalysed by 4-hydroxy-tetrahydrodipicolinate reductase: UM93_01705.
Step 5: 2,3,4,5-Tetrahydrodipicolinate <=> LL-2,6-Diaminoheptanedioate. Reaction R07613. No gene is listed for this step.
Step 6: LL-2,6-Diaminoheptanedioate <=> meso-2,6-Diaminoheptanedioate (R02735, EC 5.1.1.7). Catalysed by diaminopimelate epimerase: UM93_01850.
Step 7: meso-2,6-Diaminoheptanedioate <=> L-Lysine. meso-2,6-Diaminoheptanedioate <=> L-Lysine + CO2 (R00451, EC 4.1.1.20). Catalysed by diaminopimelate decarboxylase: UM93_07225.

[Menaquinone biosynthesis, chorismate (+ polyprenyl-PP) => menaquinol (module M00116, partly present)]
Step 1: Chorismate <=> Isochorismate (R01717, EC 5.4.4.2). Catalysed by menaquinone-specific isochorismate synthase: UM93_10770.
Step 2: Isochorismate <=> 2-Succinyl-5-enolpyruvyl-6-hydroxy-3-cyclohexene-1-carboxylate. Isochorismate + 2-Oxoglutarate <=> 2-Succinyl-5-enolpyruvyl-6-hydroxy-3-cyclohexene-1-carboxylate + CO2 (R08165, EC 2.2.1.9). Catalysed by 2-succinyl-5-enolpyruvyl-6-hydroxy-3-cyclohexene-1-carboxylate synthase: UM93_10795.
Step 3: 2-Succinyl-5-enolpyruvyl-6-hydroxy-3-cyclohexene-1-carboxylate <=> (1R,6R)-6-Hydroxy-2-succinylcyclohexa-2,4-diene-1-carboxylate. Reaction R08166. No gene is listed for this step.
Step 4: (1R,6R)-6-Hydroxy-2-succinylcyclohexa-2,4-diene-1-carboxylate <=> 2-Succinylbenzoate. 2-Succinylbenzoate + H2O <=> (1R,6R)-6-Hydroxy-2-succinylcyclohexa-2,4-diene-1-carboxylate (R04031, EC 4.2.1.113). Catalysed by o-succinylbenzoate synthase: UM93_10800.
Step 5: 2-Succinylbenzoate <=> 2-Succinylbenzoyl-CoA. ATP + 2-Succinylbenzoate + CoA <=> AMP + Diphosphate + 2-Succinylbenzoyl-CoA (R04030, EC 6.2.1.26). Catalysed by o-succinylbenzoate---CoA ligase: UM93_11055.
Step 6: 2-Succinylbenzoyl-CoA <=> 1,4-Dihydroxy-2-naphthoyl-CoA. 2-Succinylbenzoyl-CoA <=> 1,4-Dihydroxy-2-naphthoyl-CoA + H2O (R07263, EC 4.1.3.36). Catalysed by naphthoate synthase: UM93_11050.
Step 7: 1,4-Dihydroxy-2-naphthoyl-CoA <=> 1,4-Dihydroxy-2-naphthoate. Reaction R07262. No gene is listed for this step.
Step 8: 1,4-Dihydroxy-2-naphthoate + all-trans-Polyprenyl diphosphate <=> Demethylmenaquinol. all-trans-Polyprenyl diphosphate + 1,4-Dihydroxy-2-naphthoate <=> Demethylmenaquinol + Diphosphate + CO2 (R10757, EC 2.5.1.74). Catalysed by 1,4-dihydroxy-2-naphthoate polyprenyltransferase: UM93_11060.
Step 9: Demethylmenaquinol <=> Menaquinol. Demethylmenaquinol + S-Adenosyl-L-methionine <=> Menaquinol + S-Adenosyl-L-homocysteine (R09736, EC 2.1.1.163). Catalysed by demethylmenaquinone methyltransferase / 2-methoxy-6-polyprenyl-1,4-benzoquinol methylase: UM93_10765.

[Heme biosynthesis, plants and bacteria, glutamate => heme (module M00121, partly present)]
Step 1: L-Glutamate <=> L-Glutamyl-tRNA(Glu). tRNA(Glu) + L-Glutamate + ATP <=> L-Glutamyl-tRNA(Glu) + Diphosphate + AMP (R05578, EC 6.1.1.17). Catalysed by glutamyl-tRNA synthetase: UM93_06460, UM93_15565.
Step 2: L-Glutamyl-tRNA(Glu) <=> (S)-4-Amino-5-oxopentanoate. Reaction R04109. No gene is listed for this step.
Step 3: (S)-4-Amino-5-oxopentanoate <=> 5-Aminolevulinate. 5-Aminolevulinate <=> (S)-4-Amino-5-oxopentanoate (R02272, EC 5.4.3.8). Catalysed by glutamate-1-semialdehyde 2,1-aminomutase: UM93_08405.
Step 4: 5-Aminolevulinate <=> Porphobilinogen. 2 5-Aminolevulinate <=> Porphobilinogen + 2 H2O (R00036, EC 4.2.1.24). Catalysed by porphobilinogen synthase: UM93_08415.
Step 5: Porphobilinogen <=> Hydroxymethylbilane. 4 Porphobilinogen + H2O <=> Hydroxymethylbilane + 4 Ammonia (R00084, EC 2.5.1.61). Catalysed by hydroxymethylbilane synthase: UM93_08425.
Step 6: Hydroxymethylbilane <=> Uroporphyrinogen III. Reaction R03165. No gene is listed for this step.
Step 7: Uroporphyrinogen III <=> Coproporphyrinogen III. Reaction R03197. No gene is listed for this step.
Step 8: Coproporphyrinogen III <=> Protoporphyrinogen IX. Reaction R03220 or R06895. No gene is listed for this step.
Step 9: Protoporphyrinogen IX <=> Protoporphyrin. Protoporphyrinogen IX + 3 Oxygen <=> Protoporphyrin + 3 Hydrogen peroxide (R03222, EC 1.3.3.4). Catalysed by protoporphyrinogen/coproporphyrinogen III oxidase: UM93_08440.
Step 10: Protoporphyrin <=> Heme. Protoporphyrin + Fe2+ <=> Heme + 2 H+ (R00310, EC 4.98.1.1). Catalysed by protoporphyrin/coproporphyrin ferrochelatase: UM93_08430.

[Siroheme biosynthesis, glutamyl-tRNA => siroheme (module M00846, partly present)]
Step 1: L-Glutamyl-tRNA(Glu) <=> (S)-4-Amino-5-oxopentanoate. Reaction R04109. No gene is listed for this step.
Step 2: (S)-4-Amino-5-oxopentanoate <=> 5-Aminolevulinate. Reaction R02272 (UM93_08405), as in step 3 of module M00121.
Step 3: 5-Aminolevulinate <=> Porphobilinogen. Reaction R00036 (UM93_08415), as in step 4 of module M00121.
Step 4: Porphobilinogen <=> Hydroxymethylbilane. Reaction R00084 (UM93_08425), as in step 5 of module M00121.
Step 5: Hydroxymethylbilane <=> Uroporphyrinogen III. Reaction R03165. No gene is listed for this step.
Step 6: Uroporphyrinogen III <=> Precorrin 2. 2 S-Adenosyl-L-methionine + Uroporphyrinogen III <=> 2 S-Adenosyl-L-homocysteine + Precorrin 2 (R03194, EC 2.1.1.107). Catalysed by uroporphyrin-III C-methyltransferase / precorrin-2 dehydrogenase / sirohydrochlorin ferrochelatase: UM93_10665.
Step 7: Precorrin 2 <=> Sirohydrochlorin. Precorrin 2 + NAD+ <=> Sirohydrochlorin + NADH + H+ (R03947, EC 1.3.1.76). Catalysed by uroporphyrin-III C-methyltransferase / precorrin-2 dehydrogenase / sirohydrochlorin ferrochelatase: UM93_10665.
Step 8: Sirohydrochlorin <=> Siroheme. Siroheme + 2 H+ <=> Fe2+ + Sirohydrochlorin (R02864, EC 4.99.1.4). Catalysed by uroporphyrin-III C-methyltransferase / precorrin-2 dehydrogenase / sirohydrochlorin ferrochelatase: UM93_10665.

[Pantothenate biosynthesis, valine/L-aspartate => pantothenate (module M00119, partly present)]
Step 1: L-Valine <=> 3-Methyl-2-oxobutanoic acid. Reaction R01214 (UM93_06470), as in step 5 of module M00019.
Step 2: 3-Methyl-2-oxobutanoic acid <=> 2-Dehydropantoate. 5,10-Methylenetetrahydrofolate + 3-Methyl-2-oxobutanoic acid + H2O <=> Tetrahydrofolate + 2-Dehydropantoate (R01226, EC 2.1.2.11). Catalysed by 3-methyl-2-oxobutanoate hydroxymethyltransferase: UM93_02965.
Step 3: 2-Dehydropantoate <=> (R)-Pantoate. Reaction R02472. No gene is listed for this step.
Step 4: New starting compound: L-Aspartate <=> beta-Alanine. L-Aspartate <=> beta-Alanine + CO2 (R00489, EC 4.1.1.11). Catalysed by aspartate 1-decarboxylase: UM93_11960.
Step 5: (R)-Pantoate + beta-Alanine <=> Pantothenate. ATP + (R)-Pantoate + beta-Alanine <=> AMP + Diphosphate + Pantothenate (R02473, EC 6.3.2.1). Catalysed by pantoate--beta-alanine ligase: UM93_14230.

[Phenylalanine biosynthesis, chorismate => phenylpyruvate => phenylalanine (module M00024, partly present)]
Step 1: Chorismate <=> Prephenate (R01715, EC 5.4.99.5). Catalysed by chorismate mutase: UM93_07835.
Step 2: Prephenate <=> Phenylpyruvate. Prephenate <=> Phenylpyruvate + H2O + CO2 (R01373, EC 4.2.1.51). Catalysed by prephenate dehydratase: UM93_14115.
Step 3: Phenylpyruvate <=> L-Phenylalanine. L-Phenylalanine + 2-Oxoglutarate <=> Phenylpyruvate + L-Glutamate (R00694, EC 2.6.1.1, 2.6.1.9). Catalysed by aspartate aminotransferase: UM93_01530, UM93_09975; histidinol-phosphate aminotransferase: UM93_01895, UM93_12290.

[C10-C20 isoprenoid biosynthesis, bacteria (module M00364, partly present)]
Step 1: Dimethylallyl diphosphate + Isopentenyl diphosphate <=> Geranyl diphosphate. Dimethylallyl diphosphate + Isopentenyl diphosphate <=> Diphosphate + Geranyl diphosphate (R01658, EC 2.5.1.1). Catalysed by geranylgeranyl diphosphate synthase, type I: UM93_02800.
Step 2: Geranyl diphosphate + Isopentenyl diphosphate <=> trans,trans-Farnesyl diphosphate. Geranyl diphosphate + Isopentenyl diphosphate <=> Diphosphate + trans,trans-Farnesyl diphosphate (R02003, EC 2.5.1.10). Catalysed by geranylgeranyl diphosphate synthase, type I: UM93_02800.
Step 3: trans,trans-Farnesyl diphosphate + Isopentenyl diphosphate <=> Geranylgeranyl diphosphate. trans,trans-Farnesyl diphosphate + Isopentenyl diphosphate <=> Diphosphate + Geranylgeranyl diphosphate (R02061, EC 2.5.1.29). Catalysed by geranylgeranyl diphosphate synthase, type I: UM93_02800.

[Further reactions]
- OPC8-CoA <=> trans-2-Enoyl-OPC8-CoA. OPC8-CoA + FAD <=> trans-2-Enoyl-OPC8-CoA + FADH2 (R07888, EC 1.3.3.6). Catalysed by acyl-CoA oxidase: UM93_04225.
- 3-Oxo-OPC8-CoA <=> OPC6-CoA. OPC6-CoA + Acetyl-CoA <=> CoA + 3-Oxo-OPC8-CoA (R07891, EC 2.3.1.16). Catalysed by acetyl-CoA acyltransferase: UM93_03370.
- OPC6-CoA <=> trans-2-Enoyl-OPC6-CoA. OPC6-CoA + FAD <=> trans-2-Enoyl-OPC6-CoA + FADH2 (R07892, EC 1.3.3.6). Catalysed by acyl-CoA oxidase: UM93_04225.
- 3-Oxo-OPC6-CoA <=> OPC4-CoA. OPC4-CoA + Acetyl-CoA <=> CoA + 3-Oxo-OPC6-CoA (R07895, EC 2.3.1.16). Catalysed by acetyl-CoA acyltransferase: UM93_03370.
- OPC4-CoA <=> trans-2-Enoyl-OPC4-CoA. OPC4-CoA + FAD <=> trans-2-Enoyl-OPC4-CoA + FADH2 (R07896, EC 1.3.3.6). Catalysed by acyl-CoA oxidase: UM93_04225.
- 3-Oxo-OPC4-CoA <=> (+)-7-Isojasmonic acid CoA. (+)-7-Isojasmonic acid CoA + Acetyl-CoA <=> CoA + 3-Oxo-OPC4-CoA (R07899, EC 2.3.1.16). Catalysed by acetyl-CoA acyltransferase: UM93_03370.
- Acetyl-CoA <=> Acetoacetyl-CoA. 2 Acetyl-CoA <=> CoA + Acetoacetyl-CoA (R00238, EC 2.3.1.16, 2.3.1.9). Catalysed by acetyl-CoA C-acetyltransferase: UM93_04235, UM93_09865, UM93_14825; acetyl-CoA acyltransferase: UM93_03370.
- 2-Phosphoglycolate <=> Glycolate. 2-Phosphoglycolate + H2O <=> Glycolate + Orthophosphate (R01334, EC 3.1.3.18). Catalysed by phosphoglycolate phosphatase: UM93_03805.
- Glycolate + Oxygen <=> Glyoxylate + Hydrogen peroxide (R00475, EC 1.1.3.15). Catalysed by glycolate dehydrogenase FAD-linked subunit: UM93_16095.
- Hydrogen peroxide <=> Oxygen. 2 Hydrogen peroxide <=> Oxygen + 2 H2O (R00009, EC 1.11.1.6). Catalysed by catalase: UM93_10590.
- Glyoxylate + L-Glutamate <=> 2-Oxoglutarate + Glycine. Glycine + 2-Oxoglutarate <=> Glyoxylate + L-Glutamate (R00372, EC 2.6.1.-). Catalysed by 2-aminoadipate transaminase: UM93_12260.
- Glycine <=> L-Serine. 5,10-Methylenetetrahydrofolate + Glycine + H2O <=> Tetrahydrofolate + L-Serine (R00945, EC 2.1.2.1). Catalysed by glycine hydroxymethyltransferase: UM93_09380, UM93_16845.
- Glycine <=> Ammonia. Glycine + Tetrahydrofolate + NAD+ <=> 5,10-Methylenetetrahydrofolate + Ammonia + CO2 + NADH + H+ (R01221, EC 1.4.1.27). Catalysed by dihydrolipoyl dehydrogenase: UM93_03085; glycine cleavage system T protein (aminomethyltransferase): UM93_09370; glycine cleavage system H protein: UM93_02715, UM93_09375.
- GTP <=> 2,5-Diamino-6-(5-phospho-D-ribosylamino)pyrimidin-4(3H)-one. GTP + 4 H2O <=> Formate + 2,5-Diamino-6-(5-phospho-D-ribosylamino)pyrimidin-4(3H)-one + 2 Orthophosphate (R00425, EC 3.5.4.25). Catalysed by GTP cyclohydrolase II: UM93_03520; 3,4-dihydroxy 2-butanone 4-phosphate synthase / GTP cyclohydrolase II: UM93_03515.
- D-Ribulose 5-phosphate <=> L-3,4-Dihydroxybutan-2-one 4-phosphate. D-Ribulose 5-phosphate <=> L-3,4-Dihydroxybutan-2-one 4-phosphate + Formate (R07281, EC 4.1.99.12). Catalysed by 3,4-dihydroxy 2-butanone 4-phosphate synthase / GTP cyclohydrolase II: UM93_03515.
- 5-Amino-6-(1-D-ribitylamino)uracil + L-3,4-Dihydroxybutan-2-one 4-phosphate <=> 6,7-Dimethyl-8-(D-ribityl)lumazine. 5-Amino-6-(1-D-ribitylamino)uracil + L-3,4-Dihydroxybutan-2-one 4-phosphate <=> 6,7-Dimethyl-8-(D-ribityl)lumazine + 2 H2O + Orthophosphate (R04457, EC 2.5.1.78). Catalysed by 6,7-dimethyl-8-ribityllumazine synthase: UM93_03525.
- Riboflavin <=> FMN. ATP + Riboflavin <=> ADP + FMN (R00549, EC 2.7.1.26). Catalysed by riboflavin kinase / FMN adenylyltransferase: UM93_01565.
- FMN <=> FAD. ATP + FMN <=> Diphosphate + FAD (R00161, EC 2.7.7.2). Catalysed by riboflavin kinase / FMN adenylyltransferase: UM93_01565.
- 2-Methoxy-6-all-trans-polyprenyl-1,4-benzoquinol <=> 5-Methoxy-2-methyl-3-(all-trans-polyprenyl)benzene-1,4-diol. S-Adenosyl-L-methionine + 2-Methoxy-6-all-trans-polyprenyl-1,4-benzoquinol <=> S-Adenosyl-L-homocysteine + 5-Methoxy-2-methyl-3-(all-trans-polyprenyl)benzene-1,4-diol (R09737, EC 2.1.1.201). Catalysed by demethylmenaquinone methyltransferase / 2-methoxy-6-polyprenyl-1,4-benzoquinol methylase: UM93_10765.
- D-Fructose 6-phosphate <=> D-Mannose 6-phosphate. D-Mannose 6-phosphate <=> D-Fructose 6-phosphate (R00772, EC 5.3.1.8). Catalysed by mannose-6-phosphate isomerase: UM93_00545.
- D-Mannose 6-phosphate <=> D-Mannose 1-phosphate (R01818, EC 5.4.2.8). Catalysed by phosphomannomutase: UM93_00820, manB (UM93_12480).
- D-Mannose 1-phosphate <=> GDP-mannose. GTP + D-Mannose 1-phosphate <=> Diphosphate + GDP-mannose (R00885, EC 2.7.7.13). Catalysed by mannose-1-phosphate guanylyltransferase: UM93_00280.
- L-Galactose <=> L-Galactono-1,4-lactone. L-Galactose + NAD+ <=> L-Galactono-1,4-lactone + NADH + H+ (R07675, EC 1.1.1.122). Catalysed by D-threo-aldose 1-dehydrogenase: UM93_12430.
- Anthraniloyl-CoA <=> 2-Methylquinolin-4-ol. Anthraniloyl-CoA + 2 Malonyl-CoA <=> 2-Methylquinolin-4-ol + 3 CO2 + 3 CoA (R12049, EC 2.3.1.-). Catalysed by acyl carrier protein: UM93_06180, UM93_12075.
- Indoleglycerol phosphate <=> Indole. Indoleglycerol phosphate <=> Indole + D-Glyceraldehyde 3-phosphate (R02340, EC 4.2.1.20). Catalysed by tryptophan synthase alpha chain: UM93_03580.
- L-Methionine <=> S-Adenosyl-L-methionine. Orthophosphate + Diphosphate + S-Adenosyl-L-methionine <=> ATP + L-Methionine + H2O (R00177, EC 2.5.1.6). Catalysed by S-adenosylmethionine synthetase: UM93_04760.
- L-4-Hydroxyphenylglycine + L-Arginine + L-Serine <=> Nocardicin G. 5 ATP + 3 L-4-Hydroxyphenylglycine + L-Arginine + L-Serine + H2O <=> 5 AMP + 5 Diphosphate + Nocardicin G + L-4-Hydroxyphenylglycyl-L-arginine (R10880). Catalysed by MbtH protein: UM93_02390.
- Amylose <=> Starch (R02110, EC 2.4.1.18). Catalysed by 1,4-alpha-glucan branching enzyme: UM93_16050.
- Starch <=> Maltodextrin. Starch + n H2O <=> (n+1) Maltodextrin (R11261, EC 3.2.1.68). Catalysed by isoamylase: UM93_09350.
- Chorismate <=> Anthranilate. Chorismate + Ammonia <=> Anthranilate + Pyruvate + H2O (R00985, EC 4.1.3.27). Catalysed by anthranilate synthase component I: UM93_03555.
- Chorismate <=> Anthranilate. Chorismate + L-Glutamine <=> Anthranilate + Pyruvate + L-Glutamate (R00986, EC 4.1.3.27). Catalysed by anthranilate synthase component I: UM93_03555.
- Anthranilate <=> N-(5-Phospho-D-ribosyl)anthranilate. N-(5-Phospho-D-ribosyl)anthranilate + Diphosphate <=> Anthranilate + 5-Phospho-alpha-D-ribose 1-diphosphate (R01073, EC 2.4.2.18). Catalysed by anthranilate phosphoribosyltransferase: UM93_05040.
- N-(5-Phospho-D-ribosyl)anthranilate <=> 1-(2-Carboxyphenylamino)-1-deoxy-D-ribulose 5-phosphate (R03509, EC 5.3.1.24). Catalysed by phosphoribosyl isomerase A: UM93_01910.
- 1-(2-Carboxyphenylamino)-1-deoxy-D-ribulose 5-phosphate <=> Indoleglycerol phosphate. 1-(2-Carboxyphenylamino)-1-deoxy-D-ribulose 5-phosphate <=> Indoleglycerol phosphate + CO2 + H2O (R03508, EC 4.1.1.48). Catalysed by indole-3-glycerol phosphate synthase: UM93_03570.
- Indoleglycerol phosphate <=> L-Tryptophan. L-Serine + Indoleglycerol phosphate <=> L-Tryptophan + D-Glyceraldehyde 3-phosphate + H2O (R02722, EC 4.2.1.20). Catalysed by tryptophan synthase alpha chain: UM93_03580.
- Octaketide bicyclic intermediate <=> (S)-Chiral alcohol. Octaketide bicyclic intermediate + NADPH + H+ <=> (S)-Chiral alcohol + NADP+ (R09306, EC 1.1.1.-). Catalysed by ketoreductase RED1: UM93_15795.
- (S)-Chiral alcohol <=> (S)-Hemiketal (R09307). Catalysed by ketoreductase RED1: UM93_15795.
- (S)-Hemiketal <=> (S)-DNPA. (S)-Hemiketal <=> (S)-DNPA + H2O (R09308, EC 4.2.1.-). Catalysed by ketoreductase RED1: UM93_15795.
- (S)-beta-Tyrosyl-[pcp] <=> (S)-3-Chloro-beta-tyrosyl-[pcp]. (S)-beta-Tyrosyl-[pcp] + FADH2 + Cl- + Oxygen + H+ <=> (S)-3-Chloro-beta-tyrosyl-[pcp] + FAD + 2 H2O (R11368, EC 1.14.19.-). Catalysed by flavin reductase: UM93_06910.
- (R)-2-Aza-beta-tyrosyl-[pcp] <=> (R)-2-Aza-3-chloro-beta-tyrosyl-[pcp]. (R)-2-Aza-beta-tyrosyl-[pcp] + FADH2 + Cl- + Oxygen + H+ <=> (R)-2-Aza-3-chloro-beta-tyrosyl-[pcp] + FAD + 2 H2O (R11393, EC 1.14.19.-). Catalysed by flavin reductase: UM93_06910.
- L-Arogenate <=> L-Phenylalanine. L-Arogenate <=> L-Phenylalanine + H2O + CO2 (R00691, EC 4.2.1.51). Catalysed by prephenate dehydratase: UM93_14115.
- trans,trans-Farnesyl diphosphate <=> di-trans,poly-cis-Undecaprenyl diphosphate. trans,trans-Farnesyl diphosphate + 8 Isopentenyl diphosphate <=> di-trans,poly-cis-Undecaprenyl diphosphate + 8 Diphosphate (R06447, EC 2.5.1.31). Catalysed by undecaprenyl diphosphate synthase: UM93_04945.
- Acyl-carrier protein + Malonyl-CoA <=> Malonyl-[acyl-carrier protein]. Malonyl-CoA + Acyl-carrier protein <=> CoA + Malonyl-[acyl-carrier protein] (R01626, EC 2.3.1.39). Catalysed by [acyl-carrier-protein] S-malonyltransferase: UM93_06170.
- Acetyl-CoA <=> Malonyl-CoA. ATP + Acetyl-CoA + HCO3- <=> ADP + Orthophosphate + Malonyl-CoA (R00742, EC 6.4.1.2). Catalysed by acetyl-CoA/propionyl-CoA/long-chain acyl-CoA carboxylase, biotin carboxylase, biotin carboxyl carrier protein: UM93_00840.
- Acetaldehyde <=> Acetate. Acetaldehyde + NAD+ + H2O <=> Acetate + NADH + H+ (R00710, EC 1.2.1.3). Catalysed by aldehyde dehydrogenase (NAD+): UM93_05480.
- Acetate <=> Acetyl-CoA. ATP + Acetate + CoA <=> AMP + Diphosphate + Acetyl-CoA (R00235, EC 6.2.1.1). Catalysed by acetyl-CoA synthetase: UM93_11310, UM93_11440, UM93_12405.
- Propanoyl-CoA + Acetyl-CoA <=> 2-Methylacetoacetyl-CoA. Propanoyl-CoA + Acetyl-CoA <=> CoA + 2-Methylacetoacetyl-CoA (R00927, EC 2.3.1.16). Catalysed by acetyl-CoA acyltransferase: UM93_03370.
- cis-beta-D-Glucosyl-2-hydroxycinnamate <=> cis-2-Hydroxycinnamate. cis-beta-D-Glucosyl-2-hydroxycinnamate + H2O <=> cis-2-Hydroxycinnamate + D-Glucose (R04998, EC 3.2.1.21). Catalysed by beta-glucosidase: UM93_02520; beta-glucosidase: UM93_11750, UM93_16225.
- Acetaldehyde <=> Acetate. Acetaldehyde + NADP+ + H2O <=> Acetate + NADPH + H+ (R00711, EC 1.2.1.-). Catalysed by aldehyde dehydrogenase: UM93_00850.
- Malonyl-CoA <=> Dodecanoyl-[acyl-carrier protein]. Malonyl-CoA + Acetyl-CoA <=> Dodecanoyl-[acyl-carrier protein] (R11671). Catalysed by 3-oxoacyl-[acyl-carrier protein] reductase: UM93_00420, UM93_04055, UM93_04060, UM93_04240, UM93_09530; [acyl-carrier-protein] S-malonyltransferase: UM93_06170.
- L-Aspartate <=> Oxaloacetate. L-Aspartate + 2-Oxoglutarate <=> Oxaloacetate + L-Glutamate (R00355, EC 2.6.1.1). Catalysed by aspartate aminotransferase: UM93_01530, UM93_09975.
- Phosphoenolpyruvate + Glycerone <=> Pyruvate + Glycerone phosphate (R01012, EC 2.7.1.121). Catalysed by phosphoenolpyruvate---glycerone phosphotransferase subunit DhaK: UM93_14285.
- Pyruvate <=> Phosphoenolpyruvate. ATP + Pyruvate <=> ADP + Phosphoenolpyruvate (R00200, EC 2.7.1.40). Catalysed by pyruvate kinase: UM93_03600.
- Pyruvate <=> Acetyl-CoA. Pyruvate + CoA + NAD+ <=> Acetyl-CoA + CO2 + NADH + H+ (R00209, EC 1.2.1.104). Catalysed by pyruvate dehydrogenase E1 component: UM93_06150; dihydrolipoyl dehydrogenase: UM93_03085; pyruvate dehydrogenase E2 component (dihydrolipoyllysine-residue acetyltransferase): UM93_03080.
- Oxaloacetate <=> Phosphoenolpyruvate. GTP + Oxaloacetate <=> GDP + Phosphoenolpyruvate + CO2 (R00431, EC 4.1.1.32). Catalysed by phosphoenolpyruvate carboxykinase (GTP): UM93_12490.
